One subsystem of AGORA2 Staphylococcus aureus M0396, a genome-scale metabolic model of Staphylococcus aureus M0396, version 2.01: 22 reactions and 26 genes.

1. aldehyde dehydrogenase (aminoacetaldehyde, nad[c]), EC 1.2.1.3
   Aminoacetaldehyde + H2O + NAD+ <=> Glycine + 2 H+ + NADH  (cytosol)
   Genes: UI7_RS14195 or UI7_RS14805

2. acetoin dehydrogenase, EC 1.1.1.5
   (R)-Acetoin + NAD+ => Diacetyl + H+ + NADH  (cytosol)
   Genes: UI7_RS05355

3. 2-Oxogluterate synthase, EC 1.2.4.2, 1.8.1.4, 2.3.1.61
   CO2 + NADH + Succinyl-CoA => 2-Oxoglutarate + CoA + NAD+  (cytosol)
   Genes: UI7_RS11290 or UI7_RS11285

4. alcohol dehydrogenase (glycerol), EC 1.1.1.1
   D-Glyceraldehyde + H+ + NADH <=> Glycerol + NAD+  (cytosol)
   Genes: UI7_RS05465 or UI7_RS07735

5. Dihydroxyacetone phosphotransferase, EC 2.7.1.121
   glycerone + Phosphoenolpyruvate => Dihydroxyacetone phosphate + Pyruvate  (cytosol)
   Genes: UI7_RS07955 or UI7_RS07955 or UI7_RS07950 or UI7_RS07945

6. D-Lactate Dehydrogenase, EC 1.1.1.28
   D-lactate + NAD+ <=> H+ + NADH + Pyruvate  (cytosol)
   Genes: UI7_RS04290 or UI7_RS04110

7. pyruvate formate lyase, EC 2.3.1.54
   CoA + Pyruvate => Acetyl-CoA + Formate  (cytosol)
   Genes: UI7_RS05815 or UI7_RS05820

8. acetaldehyde dehydrogenase (acetylating), EC 1.2.1.10
   Acetaldehyde + CoA + NAD+ <=> Acetyl-CoA + H+ + NADH  (cytosol)
   Genes: UI7_RS05465

9. Acetyl-CoA:carbon-dioxide ligase (ADP-forming), EC 6.4.1.2
   Acetyl-CoA + Carboxybiotin-carboxyl-carrier protein => Holocarboxylase (biotin covalent bound to Lys residue of apoC) + Malonyl-CoA  (cytosol)
   Genes: UI7_RS12955 and UI7_RS12950

10. phosphotransacetylase, EC 2.3.1.8
   Acetyl-CoA + phosphate <=> Acetyl phosphate + CoA  (cytosol)
   Genes: UI7_RS07585

11. acetate kinase, EC 2.7.2.1
   Acetate + ATP <=> Acetyl phosphate + ADP  (cytosol)
   Genes: UI7_RS13005

12. acylphosphatase (2), EC 3.6.1.7
   Acetyl phosphate + H2O => Acetate + H+ + phosphate  (cytosol)
   Genes: UI7_RS11245

13. pyruvate oxidase, EC 1.2.2.2
   H2O + Pyruvate + Ubiquinone-8 => Acetate + CO2 + Ubiquinol-8  (cytosol)
   Genes: UI7_RS04190 or UI7_RS04190

14. pyruvate decarboxylase, EC 4.1.1.1
   H+ + Pyruvate => Acetaldehyde + CO2  (cytosol)
   Genes: UI7_RS05660

15. Hydroxyacylglutathione Hydrolase, EC 3.1.2.6
   H2O + (R)-S-lactoylglutathionate(1-) => Reduced glutathione + H+ + D-lactate  (cytosol)
   Genes: UI7_RS12240

16. D-Lactate dehydrogenase irreversible, EC 1.1.2.4, 1.1.2.5
   2 Ferricytochrome c + D-lactate => 2 Ferrocytochrome C + 2 H+ + Pyruvate  (cytosol)
   Genes: UI7_RS04110 or UI7_RS04290

17. D-lactate dehydrogenase, EC 1.1.2.4
   D-lactate + Ubiquinone-8 => Pyruvate + Ubiquinol-8  (cytosol)
   Genes: UI7_RS04290 or UI7_RS04110

18. Lactaldehyde Dehydrogenase, EC 1.2.1.22
   H2O + (S)-lactaldehyde + NAD+ => 2 H+ + L-lactate + NADH  (cytosol)
   Genes: UI7_RS05560

19. L-Lactate dehydrogenase, irreversible
   2 Ferricytochrome c + L-lactate => 2 Ferrocytochrome C + 2 H+ + Pyruvate  (cytosol)
   Genes: UI7_RS04490 or UI7_RS05890

20. L-Lactate dehydrogenase (ubiquinone), EC 1.1.2.3
   L-lactate + Ubiquinone-8 => Pyruvate + Ubiquinol-8  (cytosol)
   Genes: UI7_RS04490 or UI7_RS05890

21. L-Lactate dehydrogenase (menaquinone), EC 1.1.2.3
   L-lactate + Menaquinone 8 => Menaquinol 8 + Pyruvate  (cytosol)
   Genes: UI7_RS04490 or UI7_RS05890

22. Malic Enzyme (NADP), EC 1.1.1.40
   L-malate + NADP+ => CO2 + NADPH + Pyruvate  (cytosol)
   Genes: UI7_RS12960

Subsystem: Pyruvate metabolism